One subsystem of 1_base (AuReMe/MeneVal), a genome-scale metabolic model of an organism or community that the file does not name: 4 reactions and 5 genes.

- nicotinamide + H2O -> ammonium + nicotinate in the cytosol. Pyrazinamidase/nicotinamidase, encoded by (c2172) or (c4769).
- nicotinate + ATP + 5-phospho-α-D-ribose 1-diphosphate + H2O -> diphosphate + ADP + phosphate + β-nicotinate D-ribonucleotide in the cytosol. Nicotinate phosphoribosyltransferase, encoded by c1073.
- ATP + H+ + β-nicotinate D-ribonucleotide -> nicotinate adenine dinucleotide + diphosphate in the cytosol. Nicotinate-nucleotide adenylyltransferase, encoded by c0730.
- ATP + L-glutamine + nicotinate adenine dinucleotide + H2O -> H+ + L-glutamate + AMP + diphosphate + NAD+ in the cytosol. NH(3)-dependent NAD(+) synthetase, encoded by c2139.

Subsystem: NAD salvage pathway V (PNC V cycle)